One subsystem of Cecum.out.p_ctg.gfa.seq.fa.len.circular.fa.120 (ParkinsonLab/ChickenGIT_modeling), a genome-scale metabolic model of an organism or community that the file does not name: 25 reactions and 1 gene.

1. 2,5-dioxopentanoate:NADP+ 5-oxidoreductase, EC 1.2.1.3, 1.1.1.70
   H2O + NADP + 2,5-Dioxopentanoate <=> 2 H+ + NADPH + 2-Oxoglutarate  (cytosol)
   Genes: Cecum_out_p_ctg_gfa_seq_fa_len_circular__975947_978526
   KEGG R00264; MetaNetX MNXR106443

2. Acetaldehyde:NAD+ oxidoreductase, EC 1.2.1.3, 1.1.1.70
   H2O + NAD + Acetaldehyde => 2 H+ + NADH + Acetate  (cytosol)
   Genes: Cecum_out_p_ctg_gfa_seq_fa_len_circular__975947_978526
   KEGG R00710; MetaNetX MNXR95749

3. 3-aminopropanal:NAD+ oxidoreductase, EC 1.2.1.3, 1.1.1.70
   2 H+ + NADH + beta-Alanine <=> H2O + NAD + 3-Aminopropanal  (cytosol)
   Genes: Cecum_out_p_ctg_gfa_seq_fa_len_circular__975947_978526
   KEGG R00904; MetaNetX MNXR95748

4. D-Glyceraldehyde:NAD+ oxidoreductase, EC 1.2.1.3, 1.1.1.70
   H2O + NAD + D-Glyceraldehyde => 2 H+ + NADH + Glycerate  (cytosol)
   Genes: Cecum_out_p_ctg_gfa_seq_fa_len_circular__975947_978526
   KEGG R01752; MetaNetX MNXR100310

5. 4-Aminobutyraldehyde:NAD+ oxidoreductase, EC 1.2.1.3, 1.1.1.70
   H2O + NADP + 4-Aminobutanal => 2 H+ + NADPH + GABA  (cytosol)
   Genes: Cecum_out_p_ctg_gfa_seq_fa_len_circular__975947_978526
   KEGG R01986; MetaNetX MNXR94991

6. 4-aminobutanal:NAD+ 1-oxidoreductase, EC 1.2.1.3, 1.1.1.70
   H2O + NAD + 4-Aminobutanal => 2 H+ + NADH + GABA  (cytosol)
   Genes: Cecum_out_p_ctg_gfa_seq_fa_len_circular__975947_978526
   KEGG R02549; MetaNetX MNXR95191

7. Indole-3-acetaldehyde:NAD+ oxidoreductase, EC 1.2.1.3, 1.1.1.70
   H2O + NAD + Indoleacetaldehyde <=> 2 H+ + NADH + Indoleacetate  (cytosol)
   Genes: Cecum_out_p_ctg_gfa_seq_fa_len_circular__975947_978526
   KEGG R02678; MetaNetX MNXR95744

8. 2-Propyn-1-al:NAD+ oxidoreductase, EC 1.2.1.3, 1.1.1.70
   H2O + NAD + 2-Propyn-1-al <=> 2 H+ + NADH + Propynoate  (cytosol)
   Genes: Cecum_out_p_ctg_gfa_seq_fa_len_circular__975947_978526
   KEGG R02940; MetaNetX MNXR107839

9. D-Glucuronolactone:NAD+ oxidoreductase, EC 1.2.1.3, 1.1.1.70
   2 H2O + NAD + Glucurone => 3 H+ + NADH + D-Glucarate  (cytosol)
   Genes: Cecum_out_p_ctg_gfa_seq_fa_len_circular__975947_978526
   KEGG R02957; MetaNetX MNXR95753

10. 4-Trimethylammoniobutanal:NAD+ 1-oxidoreductase, EC 1.2.1.3, 1.1.1.70
   H2O + NAD + 4-Trimethylammoniobutanal <=> 2 H+ + NADH + gamma-butyrobetaine  (cytosol)
   Genes: Cecum_out_p_ctg_gfa_seq_fa_len_circular__975947_978526
   KEGG R03283; MetaNetX MNXR108074

11. 3,4-Dihydroxyphenylacetaldehyde:NAD+ oxidoreductase, EC 1.2.1.3, 1.1.1.70
   H2O + NAD + Protocatechuatealdehyde <=> 2 H+ + NADH + Homoprotocatechuate  (cytosol)
   Genes: Cecum_out_p_ctg_gfa_seq_fa_len_circular__975947_978526
   KEGG R03300; MetaNetX MNXR94831

12. (S)-Methylmalonate semialdehyde:NAD+ oxidoreductase, EC 1.2.1.3, 1.1.1.70
   H2O + NAD + 3-Oxo-2-methylpropanoate <=> 2 H+ + NADH + Methylmalonate  (cytosol)
   Genes: Cecum_out_p_ctg_gfa_seq_fa_len_circular__975947_978526

13. Imidazole acetaldehyde:NAD+ oxidoreductase, EC 1.2.1.3, 1.1.1.70
   H2O + NAD + Imidazole acetaldehyde <=> 2 H+ + NADH + 4-Imidazoleacetate  (cytosol)
   Genes: Cecum_out_p_ctg_gfa_seq_fa_len_circular__975947_978526
   KEGG R04065; MetaNetX MNXR95745

14. 3alpha,7alpha-Dihydroxy-5beta-cholestan-26-al:NAD+ oxidoreductase, EC 1.2.1.3, 1.1.1.70
   H2O + NAD + 3alpha,7alpha-Dihydroxy-5beta-cholestan-26-al <=> 2 H+ + NADH + 3alpha,7alpha-Dihydroxy-5beta-cholestanate  (cytosol)
   Genes: Cecum_out_p_ctg_gfa_seq_fa_len_circular__975947_978526
   KEGG R04506; MetaNetX MNXR108934

15. 3,4-Dihydroxymandelaldehyde:NAD+ oxidoreductase, EC 1.2.1.3, 1.1.1.70
   H2O + NAD + 3,4-Dihydroxymandelaldehyde <=> 2 H+ + NADH + Dihydroxymandelic acid  (cytosol)
   Genes: Cecum_out_p_ctg_gfa_seq_fa_len_circular__975947_978526
   KEGG R04882; MetaNetX MNXR109188

16. 3-Methoxy-4-hydroxyphenylglycolaldehyde:NAD+ oxidoreductase, EC 1.2.1.3, 1.1.1.70
   H2O + NAD + 3-Methoxy-4-hydroxyphenylglycolaldehyde <=> 2 H+ + NADH + Vanillylmandelic acid  (cytosol)
   Genes: Cecum_out_p_ctg_gfa_seq_fa_len_circular__975947_978526
   KEGG R04891; MetaNetX MNXR109196

17. 5-Hydroxyindoleacetaldehyde:NAD+ oxidoreductase, EC 1.2.1.3, 1.1.1.70
   H2O + NAD + 5-Hydroxyindoleacetaldehyde <=> 2 H+ + NADH + 5-Hydroxyindoleacetate  (cytosol)
   Genes: Cecum_out_p_ctg_gfa_seq_fa_len_circular__975947_978526
   KEGG R04903; MetaNetX MNXR109205

18. N4-Acetylaminobutanal:NAD+ oxidoreductase, EC 1.2.1.3, 1.1.1.70
   H2O + NAD + N4-Acetylaminobutanal <=> 2 H+ + NADH + 4-Acetamidobutanoate  (cytosol)
   Genes: Cecum_out_p_ctg_gfa_seq_fa_len_circular__975947_978526
   KEGG R05050; MetaNetX MNXR101805

19. Chloroacetaldehyde:NAD+ oxidoreductase, EC 1.2.1.3, 1.1.1.70
   H2O + NAD + 2-Chloroethanal <=> 2 H+ + NADH + Chloroacetic acid  (cytosol)
   Genes: Cecum_out_p_ctg_gfa_seq_fa_len_circular__975947_978526
   KEGG R05286; MetaNetX MNXR109457

20. Aldehyde:NAD+ oxidoreductase, EC 1.2.1.3, 1.1.1.70
   H2O + NAD + Perillaldehyde <=> 2 H+ + NADH + Perillic acid  (cytosol)
   Genes: Cecum_out_p_ctg_gfa_seq_fa_len_circular__975947_978526
   KEGG R06366; MetaNetX MNXR110183

21. 1-octanal dehydrogenase (NAD+), EC 1.2.1.3, 1.1.1.70
   H2O + NAD + octanal <=> 2 H+ + NADH + octanoate  (cytosol)
   Genes: Cecum_out_p_ctg_gfa_seq_fa_len_circular__975947_978526
   MetaNetX MNXR95760

22. fatty aldehyde dehydrogenase, EC 1.2.1.3, 1.1.1.70
   H2O + NAD + 1-Octanal <=> 2 H+ + NADH + octanoate  (cytosol)
   Genes: Cecum_out_p_ctg_gfa_seq_fa_len_circular__975947_978526

23. aldehyde dehydrogenase, putative / antiquitin, putative, EC 1.2.1.3, 1.1.1.70
   H2O + Acetaldehyde + NADP => 2 H+ + Acetate + NADPH  (cytosol)
   Genes: Cecum_out_p_ctg_gfa_seq_fa_len_circular__975947_978526

24. 3-Butyn-1-al:NAD+ oxidoreductase, EC 1.2.1.3, 1.1.1.70
   H2O + NAD + 3-Butyn-1-al <=> 2 H+ + NADH + 3-Butynoate  (cytosol)
   Genes: Cecum_out_p_ctg_gfa_seq_fa_len_circular__975947_978526

25. ALDEHYDE DEHYDROGENASE, EC 1.2.1.3, 1.1.1.70
   H2O + NAD + 2-Oxopropanal => 2 H+ + Pyruvate + NADH  (cytosol)
   Genes: Cecum_out_p_ctg_gfa_seq_fa_len_circular__975947_978526

Subsystem: hypotaurine degradation